One subsystem of AGORA2 Enterococcus faecium 1231410, a genome-scale metabolic model of Enterococcus faecium 1231410, version 2.01: 158 reactions and 204 genes (part 1 of 2).

1. 1,2 diacylglycerol transport (extracellular to cytoplasm, n-C18:0)
   1,2-Diacyl-sn-glycerol (dioctadecanoyl, n-C18:0) [extracellular space] → 1,2-Diacyl-sn-glycerol (dioctadecanoyl, n-C18:0) [cytosol]

2. 1,5-Diaminopentane (cadaverine) export
   1,5-Diaminopentane [cytosol] → 1,5-Diaminopentane [extracellular space]

3. 2-Oxobutanoate transport via proton symport, reversible
   2-Oxobutanoate [extracellular space] + H+ [extracellular space] ⇌ 2-Oxobutanoate [cytosol] + H+ [cytosol]

4. Acetaldehyde Reversible Transport
   Acetaldehyde [extracellular space] ⇌ Acetaldehyde [cytosol]
   MetaNetX MNXR95212

5. N-acetylglucosamine transport via proton symport irreversible
   N-acetyl-D-glucosamine [extracellular space] + H+ [extracellular space] → N-acetyl-D-glucosamine [cytosol] + H+ [cytosol]

6. N-Acetyl-D-glucosamine transport via PEP:Pyr PTS, EC 2.7.1.69
   N-acetyl-D-glucosamine [extracellular space] + Phosphoenolpyruvate [cytosol] → N-acetyl-D-glucosamine 6-phosphate(2-) [cytosol] + Pyruvate [cytosol]
   Genes: (EFTG_RS09850 or EFTG_RS18260 or EFTG_RS19605) and unknown gene and (EFTG_RS19605 or EFTG_RS18260 or EFTG_RS09850) and EFTG_RS17190
   MetaNetX MNXR81468

7. R acetoin diffusion
   (R)-Acetoin [extracellular space] ⇌ (R)-Acetoin [cytosol]

8. acetate transporter
   Acetate [extracellular space] ⇌ Acetate [cytosol]

9. Adenosine Transport Cnt3
   Adenosine [extracellular space] + H+ [extracellular space] ⇌ Adenosine [cytosol] + H+ [cytosol]
   MetaNetX MNXR491

10. Adenosylcobalamin transport via ABC system
   Adenosylcobalamin [extracellular space] + ATP [cytosol] + H2O [cytosol] → Adenosylcobalamin [cytosol] + ADP [cytosol] + H+ [cytosol] + phosphate [cytosol]
   Genes: 565660.4.102_58.peg
   MetaNetX MNXR79875

11. L-alanyl-L-aspartate transport via ABC system
   L-alanyl-L-aspartate [extracellular space] + ATP [cytosol] + H2O [cytosol] → ADP [cytosol] + L-alanyl-L-aspartate [cytosol] + H+ [cytosol] + phosphate [cytosol]
   Genes: (EFTG_RS13490 or EFTG_RS16140) or (EFTG_RS13500 or EFTG_RS16130) or (EFTG_RS13485 or EFTG_RS16135) or (EFTG_RS13505 or EFTG_RS20660)
   MetaNetX MNXR66728

12. L-alanyl-L-glutamine transport via ABC system
   L-alanyl-L-glutamine [extracellular space] + ATP [cytosol] + H2O [cytosol] → ADP [cytosol] + L-alanyl-L-glutamine [cytosol] + H+ [cytosol] + phosphate [cytosol]
   Genes: (EFTG_RS16140 or EFTG_RS13490) or (EFTG_RS13500 or EFTG_RS16130) or (EFTG_RS13485 or EFTG_RS16135) or (EFTG_RS13505 or EFTG_RS20660)
   MetaNetX MNXR66733

13. L-alanyl-L-glutamate transport via ABC system
   L-alanyl-L-glutamate [extracellular space] + ATP [cytosol] + H2O [cytosol] → ADP [cytosol] + L-alanyl-L-glutamate [cytosol] + H+ [cytosol] + phosphate [cytosol]
   Genes: (EFTG_RS13490 or EFTG_RS16140) or (EFTG_RS13500 or EFTG_RS16130) or (EFTG_RS13485 or EFTG_RS16135) or (EFTG_RS20660 or EFTG_RS13505)
   MetaNetX MNXR27782

14. L-alanylglycine transport via ABC system
   L-alanylglycine [extracellular space] + ATP [cytosol] + H2O [cytosol] → ADP [cytosol] + L-alanylglycine [cytosol] + H+ [cytosol] + phosphate [cytosol]
   Genes: (EFTG_RS13490 or EFTG_RS16140) or (EFTG_RS13500 or EFTG_RS16130) or (EFTG_RS16135 or EFTG_RS13485) or (EFTG_RS13505 or EFTG_RS20660)
   MetaNetX MNXR66734

15. L-alanyl-L-histidine transport via ABC system
   L-alanyl-L-histidine [extracellular space] + ATP [cytosol] + H2O [cytosol] → ADP [cytosol] + L-alanyl-L-histidine [cytosol] + H+ [cytosol] + phosphate [cytosol]
   Genes: (EFTG_RS13490 or EFTG_RS16140) or (EFTG_RS16130 or EFTG_RS13500) or (EFTG_RS16135 or EFTG_RS13485) or (EFTG_RS13505 or EFTG_RS20660)
   MetaNetX MNXR66735

16. L-alanyl-L-leucine transport via ABC system
   L-alanyl-L-leucine [extracellular space] + ATP [cytosol] + H2O [cytosol] → ADP [cytosol] + L-alanyl-L-leucine [cytosol] + H+ [cytosol] + phosphate [cytosol]
   Genes: (EFTG_RS13490 or EFTG_RS16140) or (EFTG_RS13500 or EFTG_RS16130) or (EFTG_RS16135 or EFTG_RS13485) or (EFTG_RS20660 or EFTG_RS13505)
   MetaNetX MNXR66736

17. Transport of Alanine via Pat4
   L-alanine [extracellular space] ⇌ L-alanine [cytosol]
   Genes: 565660.4.929.peg or 565660.4.1331.peg or 565660.4.1631.peg

18. L-alanyl-L-threonine transport via ABC system
   L-alanyl-L-threonine [extracellular space] + ATP [cytosol] + H2O [cytosol] → ADP [cytosol] + L-alanyl-L-threonine [cytosol] + H+ [cytosol] + phosphate [cytosol]
   Genes: (EFTG_RS13490 or EFTG_RS16140) or (EFTG_RS16130 or EFTG_RS13500) or (EFTG_RS16135 or EFTG_RS13485) or (EFTG_RS13505 or EFTG_RS20660)
   MetaNetX MNXR79909

19. arbutin transport via PEP:Pyr PTS
   Arbutin [extracellular space] + Phosphoenolpyruvate [cytosol] → Arbutin 6-phosphate [cytosol] + Pyruvate [cytosol]
   Genes: (EFTG_RS10570 or EFTG_RS14515 or EFTG_RS12535 or EFTG_RS16440) and unknown gene and (EFTG_RS14515 or EFTG_RS12535 or EFTG_RS16440 or EFTG_RS10570) and (EFTG_RS10570 or EFTG_RS14515 or EFTG_RS12535 or EFTG_RS16440) and EFTG_RS17190
   MetaNetX MNXR27756

20. L-arabinose transport via ABC system, EC 3.6.3.17
   L-arabinose [extracellular space] + ATP [cytosol] + H2O [cytosol] → ADP [cytosol] + L-arabinose [cytosol] + H+ [cytosol] + phosphate [cytosol]
   Genes: ((EFTG_RS19700 or EFTG_RS17695) and (EFTG_RS19695 or EFTG_RS17700) and EFTG_RS17690) or EFTG_RS16190 or EFTG_RS08900 or EFTG_RS08895 or EFTG_RS08890
   MetaNetX MNXR774

21. L-arabinose transport via proton symport
   L-arabinose [extracellular space] + H+ [extracellular space] ⇌ L-arabinose [cytosol] + H+ [cytosol]
   Genes: EFTG_RS15825
   MetaNetX MNXR775

22. L arginine transport in via proton symport
   L-arginine [extracellular space] + H+ [extracellular space] → L-arginine [cytosol] + H+ [cytosol]
   MetaNetX MNXR786

23. Y+Lat2 Utilized Transport
   L-arginine [extracellular space] + Ornithine [cytosol] ⇌ L-arginine [cytosol] + Ornithine [extracellular space]
   Genes: 565660.4.406.peg or 565660.4.856.peg or 565660.4.939.peg
   MetaNetX MNXR30738

24. arsenobetaine transport in via ABC system
   Arsenobetaine [extracellular space] + ATP [cytosol] + H2O [cytosol] → ADP [cytosol] + Arsenobetaine [cytosol] + H+ [cytosol] + phosphate [cytosol]
   Genes: EFTG_RS15415 and EFTG_RS15410 and EFTG_RS15415
   MetaNetX MNXR79898

25. Biotin transport via ABC system
   ATP [cytosol] + Biotin [extracellular space] + H2O [cytosol] → ADP [cytosol] + Biotin [cytosol] + H+ [cytosol] + phosphate [cytosol]
   Genes: 565660.4.1310_16.peg
   MetaNetX MNXR27598

26. Calcium transport via proton antiport, irreversible
   calcium(2+) [extracellular space] + H+ [cytosol] → calcium(2+) [cytosol] + H+ [extracellular space]
   MetaNetX MNXR1036

27. cadmium transport out via ABC system, EC 3.6.3.3, 3.6.3.46
   ATP [cytosol] + Cadmium [cytosol] + H2O [cytosol] → ADP [cytosol] + Cadmium [extracellular space] + H+ [cytosol] + phosphate [cytosol]
   Genes: EFTG_RS12895 or EFTG_RS17050 or EFTG_RS12865 or EFTG_RS12890 or EFTG_RS08745
   MetaNetX MNXR19981

28. cadmium transport out via antiport, reversible
   Cadmium [cytosol] + H+ [extracellular space] + potassium [extracellular space] ⇌ Cadmium [extracellular space] + H+ [cytosol] + potassium [cytosol]
   Genes: EFTG_RS17285
   MetaNetX MNXR79902

29. potassium transport via uniport reversible (facilitated diffusion)
   potassium [extracellular space] ⇌ potassium [cytosol]
   MetaNetX MNXR3189

30. potassium proton antiporter irreversible
   H+ [extracellular space] + potassium [cytosol] → H+ [cytosol] + potassium [extracellular space]
   Genes: (EFTG_RS12095 or EFTG_RS15970) or EFTG_RS17305

31. Zinc transport out via antiport
   H+ [extracellular space] + potassium [extracellular space] + Zinc [cytosol] ⇌ H+ [cytosol] + potassium [cytosol] + Zinc [extracellular space]
   Genes: EFTG_RS17285
   MetaNetX MNXR27629

32. zinc transport via ABC system, EC 3.6.3.5
   ATP [cytosol] + H2O [cytosol] + Zinc [extracellular space] → ADP [cytosol] + H+ [cytosol] + phosphate [cytosol] + Zinc [cytosol]
   Genes: EFTG_RS18460 and EFTG_RS18455 and EFTG_RS18465
   MetaNetX MNXR5385

33. cellobiose transport via PEPPyr PTS
   cellobiose [extracellular space] + Phosphoenolpyruvate [cytosol] → 6-Phospho-beta-D-glucosyl-(1,4)-D-glucose [cytosol] + Pyruvate [cytosol]
   Genes: ((EFTG_RS15480 or EFTG_RS11465 or EFTG_RS14295 or EFTG_RS09835 or EFTG_RS19580 or EFTG_RS17725) and (EFTG_RS17735 or EFTG_RS14310 or EFTG_RS11460)) or (EFTG_RS17745 or EFTG_RS12350 or EFTG_RS14305 or EFTG_RS11455)
   MetaNetX MNXR66727

34. L-cysteinylglycine transport via ABC system
   ATP [cytosol] + L-cysteinylglycine [extracellular space] + H2O [cytosol] → ADP [cytosol] + L-cysteinylglycine [cytosol] + H+ [cytosol] + phosphate [cytosol]
   Genes: (EFTG_RS16140 or EFTG_RS13490) or (EFTG_RS16130 or EFTG_RS13500) or (EFTG_RS13485 or EFTG_RS16135) or (EFTG_RS20660 or EFTG_RS13505)
   MetaNetX MNXR1130

35. choline transport via ABC system
   ATP [cytosol] + Choline [extracellular space] + H2O [cytosol] → ADP [cytosol] + Choline [cytosol] + H+ [cytosol] + phosphate [cytosol]
   Genes: EFTG_RS13940 and EFTG_RS13925 and EFTG_RS13930 and EFTG_RS13935
   MetaNetX MNXR1145

36. choline transport via proton symport, reversible
   Choline [extracellular space] + H+ [extracellular space] ⇌ Choline [cytosol] + H+ [cytosol]
   Genes: EFTG_RS15980
   MetaNetX MNXR1146

37. Choline ABC transport
   ATP [cytosol] + Choline sulfate [extracellular space] + H2O [cytosol] → ADP [cytosol] + Choline sulfate [cytosol] + H+ [cytosol] + phosphate [cytosol]
   Genes: EFTG_RS13935 and EFTG_RS13925 and EFTG_RS13940 and EFTG_RS13930
   MetaNetX MNXR1157

38. CO2 Transporter via Diffusion
   CO2 [extracellular space] ⇌ CO2 [cytosol]
   MetaNetX MNXR96810

39. cobalt transport in/out via permease (no H+)
   Co2+ [cytosol] ⇌ Co2+ [extracellular space]
   Genes: EFTG_RS11335
   MetaNetX MNXR82021

40. L-carnitine transport via ABC system
   ATP [cytosol] + L-Carnitine [extracellular space] + H2O [cytosol] → ADP [cytosol] + L-Carnitine [cytosol] + H+ [cytosol] + phosphate [cytosol]
   Genes: EFTG_RS13935 and EFTG_RS13940 and EFTG_RS13925 and EFTG_RS13930
   MetaNetX MNXR93923

41. Crotono-betaine ABC transport
   ATP [cytosol] + crotonobetaine [extracellular space] + H2O [cytosol] → ADP [cytosol] + crotonobetaine [cytosol] + H+ [cytosol] + phosphate [cytosol]
   Genes: EFTG_RS15415 and EFTG_RS15410 and EFTG_RS15415
   MetaNetX MNXR1315

42. D-Alanine Transport via Proton Symport
   D-alanine [extracellular space] + H+ [extracellular space] ⇌ D-alanine [cytosol] + H+ [cytosol]
   Genes: (EFTG_RS14365 or EFTG_RS13735) or (unknown gene and (EFTG_RS14365 or EFTG_RS13735))
   MetaNetX MNXR97135

43. Gemcitabine (2,2-difluorodeoxycytidine) Purine nucleoside ABC transporter
   ATP [cytosol] + Gemcitabine [extracellular space] + H2O [cytosol] → ADP [cytosol] + Gemcitabine [cytosol] + H+ [cytosol] + phosphate [cytosol]

44. 2,2-Difluorodeoxyuridine export
   2,2-Difluorodeoxyuridine [cytosol] → 2,2-Difluorodeoxyuridine [extracellular space]

45. L-Dopa/Dopamine antiport
   L-dopa [extracellular space] + Dopamine [cytosol] ⇌ L-dopa [cytosol] + Dopamine [extracellular space]
   Genes: 565660.4.1630.peg or 565660.4.1694.peg

46. L-Dopa/Dopamine antiport via Na+ and proton
   L-dopa [extracellular space] + Dopamine [cytosol] + H+ [cytosol] + Sodium [extracellular space] ⇌ L-dopa [cytosol] + Dopamine [extracellular space] + H+ [extracellular space] + Sodium [cytosol]
   Genes: 565660.4.1695.peg

47. Deoxyribose transport via ABC system
   ATP [cytosol] + 2-deoxy-D-ribose [extracellular space] + H2O [cytosol] → ADP [cytosol] + 2-deoxy-D-ribose [cytosol] + H+ [cytosol] + phosphate [cytosol]
   Genes: unknown genes and EFTG_RS14860
   MetaNetX MNXR53371

48. d_Serine transport via proton symport
   H+ [extracellular space] + D-serine [extracellular space] ⇌ H+ [cytosol] + D-serine [cytosol]
   Genes: EFTG_RS14365 or EFTG_RS13735
   MetaNetX MNXR1803

49. D-Lactate Transport via Proton Symport
   H+ [extracellular space] + D-lactate [extracellular space] ⇌ H+ [cytosol] + D-lactate [cytosol]
   MetaNetX MNXR97838

50. ethanol reversible transport via proton symport
   Ethanol [extracellular space] + H+ [extracellular space] ⇌ Ethanol [cytosol] + H+ [cytosol]

51. iron (II) transport via ABC system
   ATP [cytosol] + Fe2+ [extracellular space] + H2O [cytosol] → ADP [cytosol] + Fe2+ [cytosol] + H+ [cytosol] + phosphate [cytosol]
   Genes: feoB [WP_002287799.1] or EFTG_RS15395
   MetaNetX MNXR2211

52. iron (III) transport via ABC system, EC 3.6.3.30
   ATP [cytosol] + Fe3+ [extracellular space] + H2O [cytosol] → ADP [cytosol] + Fe3+ [cytosol] + H+ [cytosol] + phosphate [cytosol]
   MetaNetX MNXR2227

53. Ferrichrome transport via ABC module
   ATP [cytosol] + Ferrichrome [extracellular space] + H2O [cytosol] → ADP [cytosol] + Ferrichrome [cytosol] + H+ [cytosol] + phosphate [cytosol]
   Genes: EFTG_RS13555 and EFTG_RS13540 and EFTG_RS13550
   MetaNetX MNXR2233

54. formate transport in via proton symport
   Formate [extracellular space] + H+ [extracellular space] ⇌ Formate [cytosol] + H+ [cytosol]
   Genes: EFTG_RS13645
   MetaNetX MNXR2278

55. D-fructose transport via PEP:Pyr PTS
   D-Fructose [extracellular space] + Phosphoenolpyruvate [cytosol] → D-Fructose 1-phosphate [cytosol] + Pyruvate [cytosol]
   Genes: (EFTG_RS11035 or EFTG_RS11030 or EFTG_RS07145) and unknown gene and EFTG_RS17190 and (EFTG_RS07145 or EFTG_RS11035) and (EFTG_RS11035 or EFTG_RS07145)
   MetaNetX MNXR82881

56. Transport of D-Fructose via Uniport
   D-Fructose [extracellular space] ⇌ D-Fructose [cytosol]
   MetaNetX MNXR99663

57. Galactitol transport via PEP:Pyr PTS
   galactitol [extracellular space] + Phosphoenolpyruvate [cytosol] → Galactitol 1-phosphate [cytosol] + Pyruvate [cytosol]
   Genes: unknown gene and (EFTG_RS09660 or EFTG_RS16905) and (EFTG_RS16910 or EFTG_RS09665) and (EFTG_RS16900 or EFTG_RS09670) and EFTG_RS17190
   MetaNetX MNXR2532

58. D-galactose transport via ABC system, EC 3.6.3.17
   ATP [cytosol] + D-Galactose [extracellular space] + H2O [cytosol] → ADP [cytosol] + D-Galactose [cytosol] + H+ [cytosol] + phosphate [cytosol]
   MetaNetX MNXR50923

59. Galactose Transport (Uniport)
   D-Galactose [extracellular space] ⇌ D-Galactose [cytosol]
   MetaNetX MNXR100025

60. D-Galactose Transport via Proton Symport
   D-Galactose [extracellular space] + 2 H+ [extracellular space] → D-Galactose [cytosol] + 2 H+ [cytosol]
   Genes: EFTG_RS15825

61. D-glucosamine transport via PEP:Pyr PTS
   D-Glucosamine [extracellular space] + Phosphoenolpyruvate [cytosol] → D-Glucosamine 6-phosphate [cytosol] + Pyruvate [cytosol]
   Genes: EFTG_RS17190 and unknown gene
   MetaNetX MNXR2545

62. gbbtn[c] ABC transport
   ATP [cytosol] + gamma-butyrobetaine [extracellular space] + H2O [cytosol] → ADP [cytosol] + gamma-butyrobetaine [cytosol] + H+ [cytosol] + phosphate [cytosol]
   Genes: EFTG_RS15410 and EFTG_RS15415 and EFTG_RS15415
   MetaNetX MNXR93926

63. D-glucose transport via ABC system, EC 3.6.3.17
   ATP [cytosol] + D-glucose [extracellular space] + H2O [cytosol] → ADP [cytosol] + D-glucose [cytosol] + H+ [cytosol] + phosphate [cytosol]
   Genes: (EFTG_RS17690 and (EFTG_RS17700 or EFTG_RS19695) and (EFTG_RS19700 or EFTG_RS17695)) or EFTG_RS16190
   MetaNetX MNXR93922

64. D-glucose transport via PEP:Pyr PTS
   D-glucose [extracellular space] + Phosphoenolpyruvate [cytosol] → D-Glucose 6-phosphate [cytosol] + Pyruvate [cytosol]
   Genes: (EFTG_RS17190 and unknown genes or (EFTG_RS14705 and EFTG_RS14705)
   MetaNetX MNXR93928

65. L-glutamine transport via ABC system, EC 3.6.3.21
   ATP [cytosol] + L-glutamine [extracellular space] + H2O [cytosol] → ADP [cytosol] + L-glutamine [cytosol] + H+ [cytosol] + phosphate [cytosol]
   Genes: unknown gene and EFTG_RS08595 and unknown gene
   MetaNetX MNXR2704

66. 4-aminobutyrate/glutamate antiport
   4-Aminobutanoate [cytosol] + L-glutamate [extracellular space] ⇌ 4-Aminobutanoate [extracellular space] + L-glutamate [cytosol]
   Genes: EFTG_RS07765
   MetaNetX MNXR31598

67. Glycyl-L-asparagine transport via ABC system
   ATP [cytosol] + Glycyl-L-asparagine [extracellular space] + H2O [cytosol] → ADP [cytosol] + Glycyl-L-asparagine [cytosol] + H+ [cytosol] + phosphate [cytosol]
   Genes: (EFTG_RS16140 or EFTG_RS13490) or (EFTG_RS16130 or EFTG_RS13500) or (EFTG_RS13485 or EFTG_RS16135) or (EFTG_RS20660 or EFTG_RS13505)
   MetaNetX MNXR66738

68. Glycyl-L-aspartate transport via ABC system
   ATP [cytosol] + Glycyl-L-aspartate [extracellular space] + H2O [cytosol] → ADP [cytosol] + Glycyl-L-aspartate [cytosol] + H+ [cytosol] + phosphate [cytosol]
   Genes: (EFTG_RS16140 or EFTG_RS13490) or (EFTG_RS16130 or EFTG_RS13500) or (EFTG_RS13485 or EFTG_RS16135) or (EFTG_RS13505 or EFTG_RS20660)
   MetaNetX MNXR66732

69. Glycine betaine transport via ABC system
   ATP [cytosol] + glycine betaine [extracellular space] + H2O [cytosol] → ADP [cytosol] + glycine betaine [cytosol] + H+ [cytosol] + phosphate [cytosol]
   Genes: (EFTG_RS15415 and EFTG_RS15410 and EFTG_RS15415) or (EFTG_RS09160 or EFTG_RS09155) or EFTG_RS09165 or EFTG_RS15410
   MetaNetX MNXR2744

70. Gly-Cys ABC transporter
   ATP [cytosol] + Gly-Cys [extracellular space] + H2O [cytosol] → ADP [cytosol] + Gly-Cys [cytosol] + H+ [cytosol] + phosphate [cytosol]
   Genes: (EFTG_RS13490 or EFTG_RS16140) or (EFTG_RS13500 or EFTG_RS16130) or (EFTG_RS16135 or EFTG_RS13485) or (EFTG_RS13505 or EFTG_RS20660)
   MetaNetX MNXR29608

71. Glycerol Transport via Channel
   Glycerol [cytosol] ⇌ Glycerol [extracellular space]
   Genes: EFTG_RS14560 or EFTG_RS13600
   MetaNetX MNXR100343

72. Glycyl-L-glutamine transport via ABC system
   ATP [cytosol] + Glycyl-L-glutamine [extracellular space] + H2O [cytosol] → ADP [cytosol] + Glycyl-L-glutamine [cytosol] + H+ [cytosol] + phosphate [cytosol]
   Genes: (EFTG_RS13490 or EFTG_RS16140) or (EFTG_RS16130 or EFTG_RS13500) or (EFTG_RS16135 or EFTG_RS13485) or (EFTG_RS13505 or EFTG_RS20660)
   MetaNetX MNXR66739

73. Glycyl-L-glutamate transport via ABC system
   ATP [cytosol] + Glycyl-L-glutamate [extracellular space] + H2O [cytosol] → ADP [cytosol] + Glycyl-L-glutamate [cytosol] + H+ [cytosol] + phosphate [cytosol]
   Genes: (EFTG_RS16140 or EFTG_RS13490) or (EFTG_RS16130 or EFTG_RS13500) or (EFTG_RS13485 or EFTG_RS16135) or (EFTG_RS13505 or EFTG_RS20660)
   MetaNetX MNXR66729

74. Transport of Glycylleucine by the Apical Pept1 Amino Acid Transporters
   Glycylleucine [extracellular space] + H+ [extracellular space] → Glycylleucine [cytosol] + H+ [cytosol]
   Genes: (EFTG_RS13490 or EFTG_RS16140) or (EFTG_RS16130 or EFTG_RS13500) or (EFTG_RS16135 or EFTG_RS13485) or (EFTG_RS20660 or EFTG_RS13505)
   MetaNetX MNXR100350

75. Glycyl-L-methionine transport via ABC system
   ATP [cytosol] + Glycyl-L-methionine [extracellular space] + H2O [cytosol] → ADP [cytosol] + Glycyl-L-methionine [cytosol] + H+ [cytosol] + phosphate [cytosol]
   Genes: (EFTG_RS13490 or EFTG_RS16140) or (EFTG_RS16130 or EFTG_RS13500) or (EFTG_RS16135 or EFTG_RS13485) or (EFTG_RS13505 or EFTG_RS20660)
   MetaNetX MNXR66730

76. Glycyl-L-phenylalanine transport via ABC system
   ATP [cytosol] + Glycylphenylalanine [extracellular space] + H2O [cytosol] → ADP [cytosol] + Glycylphenylalanine [cytosol] + H+ [cytosol] + phosphate [cytosol]
   Genes: (EFTG_RS13490 or EFTG_RS16140) or (EFTG_RS13500 or EFTG_RS16130) or (EFTG_RS16135 or EFTG_RS13485) or (EFTG_RS20660 or EFTG_RS13505)
   MetaNetX MNXR29610

77. Glycyl-L-proline transport via ABC system
   ATP [cytosol] + Glycylproline [extracellular space] + H2O [cytosol] → ADP [cytosol] + Glycylproline [cytosol] + H+ [cytosol] + phosphate [cytosol]
   Genes: (EFTG_RS13490 or EFTG_RS16140) or (EFTG_RS16130 or EFTG_RS13500) or (EFTG_RS16135 or EFTG_RS13485) or (EFTG_RS20660 or EFTG_RS13505)
   MetaNetX MNXR27780

Subsystem: Transport, extracellular